Leptolyngbya_sp.O-77 (paromita98/RECONSTRUCTION-OF-GENOME-SCALE-METABOLIC-MODEL): C4 photosynthetic carbon assimilation cycle, NADP-ME type
Organism: an organism or community that the file does not name
5 reactions and 9 genes.

- H+ + H2CO3 <-> H2O + CO2 in the cytosol. carbonate hydro-lyase (carbon-dioxide-forming) (EC 4.2.1.1), encoded by NZ_AP017367_1_2081807_2080590 and NZ_AP017367_1_3983200_3984381 and NZ_AP017367_1_4224293_4223769 and NZ_AP017367_1_4224978_4224391 and NZ_AP017367_1_4289057_4288458 and NZ_AP017367_1_5157428_5156220 and NZ_AP017367_1_563911_562415.
- NADP + L-Malate -> CO2 + Pyruvate + NADPH in the cytosol. (S)-Malate:NADP+ oxidoreductase(oxaloacetate-decarboxylating) (EC 1.1.1.40), encoded by NZ_AP017367_1_4902224_4903456.
- Phosphate + Pyruvate + ATP -> PPi + 2 H+ + AMP + Phosphoenolpyruvate in the cytosol. ATP:pyruvate,phosphate phosphotransferase (EC 2.7.9.1), no gene assigned.
- H2O + CO2 + Phosphoenolpyruvate -> Phosphate + H+ + Oxaloacetate in the cytosol. phosphate:oxaloacetate carboxy-lyase (adding phosphate;phosphoenolpyruvate-forming) (EC 4.1.1.31), encoded by NZ_AP017367_1_710088_713105.
- H+ + Oxaloacetate -> CO2 + Pyruvate in the cytosol. oxaloacetate carboxy-lyase (pyruvate-forming) (EC 1.1.1.38), encoded by NZ_AP017367_1_4902224_4903456.